MetaCyc:pyrimidine deoxyribonucleotides de novo biosynthesis I in an organism or community that the file does not name
Subsystem of Model Exported from COBRA Toolbox (emilpaulitz/PCM), a genome-scale metabolic model of an organism or community that the file does not name. It holds 5 reactions and 3 genes.

reaction | equation | compartment | EC | gene rule | PMID
R02326: ATP:dCDP phosphotransferase | Adenosine 5-triphosphate + H+, proton + dCDP <-> Adenosine 5-diphosphate + dCTP | chloroplast | 2.7.4.6 | At4g11010 or At4g23900 or At5g63310 | -
R02093: ATP:dTDP phosphotransferase | Adenosine 5-triphosphate + H+, proton + dTDP <-> Adenosine 5-diphosphate + dTTP | chloroplast | 2.7.4.6 | At4g11010 or At4g23900 or At5g63310 | -
R02331: ATP:dUDP phosphotransferase | Adenosine 5-triphosphate + dUDP <-> Adenosine 5-diphosphate + dUTP | chloroplast | 2.7.4.6 | At4g11010 or At4g23900 or At5g63310 | -
R02100: dUTP nucleotidohydrolase | H2O, water + H+, proton + dUTP -> Diphosphate, Pyrophosphate + dUMP | chloroplast | 3.6.1.23 | - | -
R02094: ATP:dTMP phosphotransferase | Adenosine 5-triphosphate + H+, proton + dTMP -> Adenosine 5-diphosphate + dTDP | chloroplast | 2.7.4.12, 2.7.4.9 | - | -

Genes: At4g11010, At4g23900, At5g63310